Gut microbiome atlas model msp_0080: Chloroalkane and chloroalkene degradation
Organism: Prevotellamassilia timonensis (metagenomic species pangenome msp_0080)
9 reactions.
The model file names no subsystems; reactions are grouped by the subsystem or pathway that their identifiers have in BiGG, VMH, KEGG or MetaCyc, so a group may be only a fragment of its pathway.

reaction | equation | compartment | EC | gene rule | PMID
1,2-Dichloroethane halidohydrolase | H2O + Dutch liquid <=> H+ + Cl- + 2-Chloroethanol | cytosol | 3.8.1.5 | - | -
trans-1,3-Dichloropropene chlorohydrolase | H2O + trans-1,3-Dichloropropene <=> H+ + Cl- + trans-3-Chloro-2-propene-1-ol | cytosol | 3.8.1.5 | - | -
cis-1,3-Dichloropropene chlorohydrolase | H2O + cis-1,3-Dichloropropene <=> H+ + Cl- + cis-3-Chloro-2-propene-1-ol | cytosol | 3.8.1.5 | - | -
cis-3-Chloro-2-propene-1-ol:NAD+ oxidoreductase | NAD + cis-3-Chloro-2-propene-1-ol <=> NADH + H+ + cis-3-Chloroallyl aldehyde | cytosol | 1.1.1.1 | - | -
rxn06890 | H2O + cis-3-Chloroallyl aldehyde => 3 H+ + cis-3-Chloroacrylic acid | cytosol | 1.2.1.3 | - | -
trans-3-Chloro-2-propene-1-ol:NAD+ oxidoreductase | NAD + trans-3-Chloro-2-propene-1-ol <=> NADH + H+ + 3-Chloroallyl aldehyde | cytosol | 1.1.1.1 | - | -
rxn03552 | H2O + 3-Chloroallyl aldehyde => 3 H+ + trans-3-Chloroacrylic acid | cytosol | 1.2.1.3 | - | -
Chloroacetaldehyde:NAD+ oxidoreductase | H2O + NAD + 2-Chloroethanal => NADH + 2 H+ + Chloroacetic acid | cytosol | 1.2.1.3 | - | -
ethylene oxide hydrolase | H2O + Ethylene oxide => 1,2-Ethanediol | cytosol | 3.3.2.10 | - | -